Reactions with no subsystem in Komagataella phaffii GS115 (part 3 of 3)
Subsystem of K. phaffi model iMT1026 Near - zero (bcoltman/Kphaffii_NearZero), a genome-scale metabolic model of Komagataella phaffii GS115. It holds 164 reactions and 15 genes.

- 3.49292 1,3-beta-D-Glucan + 0.726485 Mannan + 0.58292 Trehalose + 0.144927 Chitin (monomer) + 0.536225 Glycogen -> Carbohydrates in the cytosol. Interpolated Carbohydrate composition time=0.9 mmol/g carbohydrate, no gene assigned. Closed in the default model.
- 0.0196094 1,2-Diacylglycerol, yeast-specific + 0.10254 phosphatidyl-1D-myo-inositol, yeast-specific + 0.00213978 Average ceramide + 0.000801218 Average glucosylceramide + 0.00113294 Average Inositol phosphorylceramide + 4.47439e-05 Average mannose-(inositol-P)2-ceramide + 0.000218176 average mannose-inositol phosphorylceramide + 0.605023 Ergosterol + 0.026224 ergosterol ester, yeast-specific + 0.0072816 1-Acyl-sn-glycerol-3-phosphocholine, yeast-specific + 0.0332361 phosphatidylserine, yeast-specific + 0.331233 Phosphatidylcholine, yeast-specific + 0.372963 phosphatidylethanolamine, yeast-specific + 0.0269175 Phosphatidylglycerol, yeast-specific + 0.0686235 triglyceride, yeast-specific + 0.000875216 zymosterol ester, yeast-specific -> Lipids in the cytosol. Interpolated Lipid composition time=0.9 mmol/g lipid, no gene assigned. Closed in the default model.
- 0.704524 L-Alanine + 0.672725 L-Arginine + 0.415194 L-Asparagine + 0.415194 L-Aspartate + 0.111908 L-Cysteine + 0.744927 L-Glutamate + 0.744927 L-Glutamine + 0.172952 L-Histidine + 0.338042 L-Isoleucine + 0.59573 L-Leucine + 0.528208 L-Lysine + 0.118944 L-Methionine + 0.267643 L-Phenylalanine + 0.403571 L-Proline + 0.619281 L-Serine + 0.51913 L-Threonine + 0.207616 L-Tryptophan + 0.207616 L-Tyrosine + 0.425347 L-Valine + 0.599339 Glycine -> Protein in the cytosol. Interpolated Protein composition time=0.0 mmol/g protein, no gene assigned. Closed in the default model.
- 3.59856 1,3-beta-D-Glucan + 0.730092 Mannan + 0.501065 Trehalose + 0.145647 Chitin (monomer) + 0.598879 Glycogen -> Carbohydrates in the cytosol. Interpolated Carbohydrate composition time=0.0 mmol/g carbohydrate, no gene assigned. Closed in the default model.
- 0.0165131 1,2-Diacylglycerol, yeast-specific + 0.101119 phosphatidyl-1D-myo-inositol, yeast-specific + 0.00213297 Average ceramide + 0.000855173 Average glucosylceramide + 0.00120924 Average Inositol phosphorylceramide + 4.7757e-05 Average mannose-(inositol-P)2-ceramide + 0.000232868 average mannose-inositol phosphorylceramide + 0.613759 Ergosterol + 0.0236412 ergosterol ester, yeast-specific + 0.00695094 1-Acyl-sn-glycerol-3-phosphocholine, yeast-specific + 0.0332167 phosphatidylserine, yeast-specific + 0.335029 Phosphatidylcholine, yeast-specific + 0.372146 phosphatidylethanolamine, yeast-specific + 0.0271699 Phosphatidylglycerol, yeast-specific + 0.0679465 triglyceride, yeast-specific -> Lipids in the cytosol. Interpolated Lipid composition time=0.0 mmol/g lipid, no gene assigned. Closed in the default model.
- 0.768711 L-Alanine + 0.575537 L-Arginine + 0.441404 L-Asparagine + 0.441404 L-Aspartate + 0.111709 L-Cysteine + 0.728713 L-Glutamate + 0.728713 L-Glutamine + 0.148216 L-Histidine + 0.34092 L-Isoleucine + 0.619982 L-Leucine + 0.545453 L-Lysine + 0.111512 L-Methionine + 0.279404 L-Phenylalanine + 0.385254 L-Proline + 0.639429 L-Serine + 0.520407 L-Threonine + 0.218468 L-Tryptophan + 0.218468 L-Tyrosine + 0.437936 L-Valine + 0.617099 Glycine -> Protein in the cytosol. Interpolated Protein composition time=C0.1 mmol/g protein, no gene assigned. Closed in the default model.
- 3.92063 1,3-beta-D-Glucan + 0.8347 Mannan + 0.225272 Trehalose + 0.166515 Chitin (monomer) + 0.72828 Glycogen -> Carbohydrates in the cytosol. Interpolated Carbohydrate composition time=C0.1 mmol/g carbohydrate, no gene assigned. Closed in the default model.
- 0.0236398 1,2-Diacylglycerol, yeast-specific + 0.0928484 phosphatidyl-1D-myo-inositol, yeast-specific + 0.00156638 Average ceramide + 0.000656075 Average glucosylceramide + 0.000927707 Average Inositol phosphorylceramide + 3.66384e-05 Average mannose-(inositol-P)2-ceramide + 0.000178653 average mannose-inositol phosphorylceramide + 0.577161 Ergosterol + 0.0594401 ergosterol ester, yeast-specific + 0.00563741 1-Acyl-sn-glycerol-3-phosphocholine, yeast-specific + 0.0235978 phosphatidylserine, yeast-specific + 0.268674 Phosphatidylcholine, yeast-specific + 0.458682 phosphatidylethanolamine, yeast-specific + 0.0378637 Phosphatidylglycerol, yeast-specific + 0.0467484 triglyceride, yeast-specific + 0.00150778 zymosterol ester, yeast-specific -> Lipids in the cytosol. Interpolated Lipid composition time=C0.1 mmol/g lipid, no gene assigned. Closed in the default model.
- 0.435192 L-Valine + 0.214961 L-Tyrosine + 0.214961 L-Tryptophan + 0.545911 L-Threonine + 0.608135 L-Serine + 0.411721 L-Proline + 0.271105 L-Phenylalanine + 0.109436 L-Methionine + 0.605071 Glycine + 0.60019 L-Lysine + 0.341451 L-Isoleucine + 0.206226 L-Histidine + 0.588511 L-Glutamine + 0.588511 L-Glutamate + 0.116601 L-Cysteine + 0.471879 L-Aspartate + 0.471879 L-Asparagine + 0.711997 L-Arginine + 0.593463 L-Leucine + 0.719283 L-Alanine -> Protein in the cytosol. Fitted Protein composition time=27.9 mmol/g protein, no gene assigned. Closed in the default model.
- 3.62408 1,3-beta-D-Glucan + 0.634375 Trehalose + 0.698632 Mannan + 0.331248 Glycogen + 0.139371 Chitin (monomer) -> Carbohydrates in the cytosol. Fitted Carbohydrate composition time=27.9 mmol/g carbohydrate, no gene assigned. Closed in the default model.
- 0.0117889 zymosterol ester, yeast-specific + 0.0947169 triglyceride, yeast-specific + 0.0265328 Phosphatidylglycerol, yeast-specific + 0.356011 phosphatidylethanolamine, yeast-specific + 0.251914 Phosphatidylcholine, yeast-specific + 0.0304937 phosphatidylserine, yeast-specific + 0.0100214 1-Acyl-sn-glycerol-3-phosphocholine, yeast-specific + 0.059063 ergosterol ester, yeast-specific + 0.586815 Ergosterol + 1.82296e-05 Average mannose-(inositol-P)2-ceramide + 0.000461585 Average Inositol phosphorylceramide + 0.000326438 Average glucosylceramide + 0.00298145 Average ceramide + 0.109943 phosphatidyl-1D-myo-inositol, yeast-specific + 0.0609825 1,2-Diacylglycerol, yeast-specific + 8.88895e-05 average mannose-inositol phosphorylceramide -> Lipids in the cytosol. Fitted Lipid composition time=27.9 mmol/g lipid, no gene assigned. Closed in the default model.
- 0.431571 L-Valine + 0.215664 L-Tyrosine + 0.215664 L-Tryptophan + 0.539511 L-Threonine + 0.605788 L-Serine + 0.411661 L-Proline + 0.270004 L-Phenylalanine + 0.110094 L-Methionine + 0.603017 Glycine + 0.595681 L-Lysine + 0.339331 L-Isoleucine + 0.20424 L-Histidine + 0.602077 L-Glutamine + 0.602077 L-Glutamate + 0.11634 L-Cysteine + 0.466539 L-Aspartate + 0.466539 L-Asparagine + 0.714329 L-Arginine + 0.589344 L-Leucine + 0.720923 L-Alanine -> Protein in the cytosol. Fitted Protein composition time=23.9 mmol/g protein, no gene assigned. Closed in the default model.
- 3.55446 1,3-beta-D-Glucan + 0.655782 Trehalose + 0.708159 Mannan + 0.34377 Glycogen + 0.141271 Chitin (monomer) -> Carbohydrates in the cytosol. Fitted Carbohydrate composition time=23.9 mmol/g carbohydrate, no gene assigned. Closed in the default model.
- 0.0110999 zymosterol ester, yeast-specific + 0.0915358 triglyceride, yeast-specific + 0.0259349 Phosphatidylglycerol, yeast-specific + 0.361187 phosphatidylethanolamine, yeast-specific + 0.261922 Phosphatidylcholine, yeast-specific + 0.0311313 phosphatidylserine, yeast-specific + 0.0100357 1-Acyl-sn-glycerol-3-phosphocholine, yeast-specific + 0.0566827 ergosterol ester, yeast-specific + 0.571572 Ergosterol + 1.83468e-05 Average mannose-(inositol-P)2-ceramide + 0.000464551 Average Inositol phosphorylceramide + 0.000328535 Average glucosylceramide + 0.0028805 Average ceramide + 0.110981 phosphatidyl-1D-myo-inositol, yeast-specific + 0.0583493 1,2-Diacylglycerol, yeast-specific + 8.94608e-05 average mannose-inositol phosphorylceramide -> Lipids in the cytosol. Fitted Lipid composition time=23.9 mmol/g lipid, no gene assigned. Closed in the default model.
- 0.426913 L-Valine + 0.216316 L-Tyrosine + 0.216316 L-Tryptophan + 0.531539 L-Threonine + 0.60248 L-Serine + 0.411188 L-Proline + 0.268437 L-Phenylalanine + 0.110842 L-Methionine + 0.599998 Glycine + 0.589581 L-Lysine + 0.336512 L-Isoleucine + 0.201615 L-Histidine + 0.621242 L-Glutamine + 0.621242 L-Glutamate + 0.115906 L-Cysteine + 0.459717 L-Aspartate + 0.459717 L-Asparagine + 0.716452 L-Arginine + 0.583978 L-Leucine + 0.72224 L-Alanine -> Protein in the cytosol. Fitted Protein composition time=19.9 mmol/g protein, no gene assigned. Closed in the default model.
- 3.44176 1,3-beta-D-Glucan + 0.678301 Trehalose + 0.711959 Mannan + 0.404178 Glycogen + 0.142029 Chitin (monomer) -> Carbohydrates in the cytosol. Fitted Carbohydrate composition time=19.9 mmol/g carbohydrate, no gene assigned. Closed in the default model.
- 0.0103252 zymosterol ester, yeast-specific + 0.0882822 triglyceride, yeast-specific + 0.0253551 Phosphatidylglycerol, yeast-specific + 0.366053 phosphatidylethanolamine, yeast-specific + 0.272503 Phosphatidylcholine, yeast-specific + 0.0317564 phosphatidylserine, yeast-specific + 0.0100191 1-Acyl-sn-glycerol-3-phosphocholine, yeast-specific + 0.0541535 ergosterol ester, yeast-specific + 0.557042 Ergosterol + 1.86404e-05 Average mannose-(inositol-P)2-ceramide + 0.000471985 Average Inositol phosphorylceramide + 0.000333791 Average glucosylceramide + 0.00277704 Average ceramide + 0.111833 phosphatidyl-1D-myo-inositol, yeast-specific + 0.0555169 1,2-Diacylglycerol, yeast-specific + 9.08925e-05 average mannose-inositol phosphorylceramide -> Lipids in the cytosol. Fitted Lipid composition time=19.9 mmol/g lipid, no gene assigned. Closed in the default model.
- 0.422601 L-Valine + 0.216684 L-Tyrosine + 0.216684 L-Tryptophan + 0.524361 L-Threonine + 0.599193 L-Serine + 0.410401 L-Proline + 0.266859 L-Phenylalanine + 0.111449 L-Methionine + 0.596885 Glycine + 0.583633 L-Lysine + 0.333828 L-Isoleucine + 0.199101 L-Histidine + 0.6406 L-Glutamine + 0.6406 L-Glutamate + 0.115416 L-Cysteine + 0.453403 L-Aspartate + 0.453403 L-Asparagine + 0.717588 L-Arginine + 0.578971 L-Leucine + 0.722736 L-Alanine -> Protein in the cytosol. Fitted Protein composition time=16.9 mmol/g protein, no gene assigned. Closed in the default model.
- 3.33714 1,3-beta-D-Glucan + 0.698222 Trehalose + 0.712069 Mannan + 0.466611 Glycogen + 0.142051 Chitin (monomer) -> Carbohydrates in the cytosol. Fitted Carbohydrate composition time=16.9 mmol/g carbohydrate, no gene assigned. Closed in the default model.
- 0.00965721 zymosterol ester, yeast-specific + 0.0857747 triglyceride, yeast-specific + 0.0249441 Phosphatidylglycerol, yeast-specific + 0.369463 phosphatidylethanolamine, yeast-specific + 0.280871 Phosphatidylcholine, yeast-specific + 0.0322137 phosphatidylserine, yeast-specific + 0.0099787 1-Acyl-sn-glycerol-3-phosphocholine, yeast-specific + 0.052108 ergosterol ester, yeast-specific + 0.546924 Ergosterol + 1.90435e-05 Average mannose-(inositol-P)2-ceramide + 0.00048219 Average Inositol phosphorylceramide + 0.000341008 Average glucosylceramide + 0.00269711 Average ceramide + 0.112313 phosphatidyl-1D-myo-inositol, yeast-specific + 0.0531923 1,2-Diacylglycerol, yeast-specific + 9.28578e-05 average mannose-inositol phosphorylceramide -> Lipids in the cytosol. Fitted Lipid composition time=16.9 mmol/g lipid, no gene assigned. Closed in the default model.
- 0.417565 L-Valine + 0.216836 L-Tyrosine + 0.216836 L-Tryptophan + 0.516165 L-Threonine + 0.595146 L-Serine + 0.409089 L-Proline + 0.264881 L-Phenylalanine + 0.112068 L-Methionine + 0.592912 Glycine + 0.576276 L-Lysine + 0.330622 L-Isoleucine + 0.196033 L-Histidine + 0.665183 L-Glutamine + 0.665183 L-Glutamate + 0.114744 L-Cysteine + 0.445958 L-Aspartate + 0.445958 L-Asparagine + 0.717916 L-Arginine + 0.573103 L-Leucine + 0.722483 L-Alanine -> Protein in the cytosol. Fitted Protein composition time=13.9 mmol/g protein, no gene assigned. Closed in the default model.
- 3.22288 1,3-beta-D-Glucan + 0.722054 Trehalose + 0.710379 Mannan + 0.532666 Glycogen + 0.141714 Chitin (monomer) -> Carbohydrates in the cytosol. Fitted Carbohydrate composition time=13.9 mmol/g carbohydrate, no gene assigned. Closed in the default model.
- 0.00887965 zymosterol ester, yeast-specific + 0.0832137 triglyceride, yeast-specific + 0.0245753 Phosphatidylglycerol, yeast-specific + 0.372581 phosphatidylethanolamine, yeast-specific + 0.289565 Phosphatidylcholine, yeast-specific + 0.0326516 phosphatidylserine, yeast-specific + 0.00990457 1-Acyl-sn-glycerol-3-phosphocholine, yeast-specific + 0.0498899 ergosterol ester, yeast-specific + 0.538037 Ergosterol + 1.96921e-05 Average mannose-(inositol-P)2-ceramide + 0.000498613 Average Inositol phosphorylceramide + 0.000352622 Average glucosylceramide + 0.0026152 Average ceramide + 0.112604 phosphatidyl-1D-myo-inositol, yeast-specific + 0.0506281 1,2-Diacylglycerol, yeast-specific + 9.60205e-05 average mannose-inositol phosphorylceramide -> Lipids in the cytosol. Fitted Lipid composition time=13.9 mmol/g lipid, no gene assigned. Closed in the default model.
- 0.409767 L-Valine + 0.216436 L-Tyrosine + 0.216436 L-Tryptophan + 0.503743 L-Threonine + 0.588606 L-Serine + 0.40622 L-Proline + 0.261555 L-Phenylalanine + 0.112892 L-Methionine + 0.586107 Glycine + 0.563654 L-Lysine + 0.325537 L-Isoleucine + 0.190822 L-Histidine + 0.708103 L-Glutamine + 0.708103 L-Glutamate + 0.113478 L-Cysteine + 0.433971 L-Aspartate + 0.433971 L-Asparagine + 0.716056 L-Arginine + 0.564081 L-Leucine + 0.720268 L-Alanine -> Protein in the cytosol. Fitted Protein composition time=9.9 mmol/g protein, no gene assigned. Closed in the default model.
- 3.06717 1,3-beta-D-Glucan + 0.760716 Trehalose + 0.705751 Mannan + 0.612549 Glycogen + 0.140791 Chitin (monomer) -> Carbohydrates in the cytosol. Fitted Carbohydrate composition time=9.9 mmol/g carbohydrate, no gene assigned. Closed in the default model.
- 0.00752575 zymosterol ester, yeast-specific + 0.0796149 triglyceride, yeast-specific + 0.0242035 Phosphatidylglycerol, yeast-specific + 0.376178 phosphatidylethanolamine, yeast-specific + 0.301878 Phosphatidylcholine, yeast-specific + 0.0331953 phosphatidylserine, yeast-specific + 0.00971897 1-Acyl-sn-glycerol-3-phosphocholine, yeast-specific + 0.0464191 ergosterol ester, yeast-specific + 0.529521 Ergosterol + 2.12536e-05 Average mannose-(inositol-P)2-ceramide + 0.00053815 Average Inositol phosphorylceramide + 0.000380582 Average glucosylceramide + 0.00249936 Average ceramide + 0.112545 phosphatidyl-1D-myo-inositol, yeast-specific + 0.0465039 1,2-Diacylglycerol, yeast-specific + 0.000103634 average mannose-inositol phosphorylceramide -> Lipids in the cytosol. Fitted Lipid composition time=9.9 mmol/g lipid, no gene assigned. Closed in the default model.
- 0.405765 L-Valine + 0.215837 L-Tyrosine + 0.215837 L-Tryptophan + 0.49742 L-Threonine + 0.58525 L-Serine + 0.404267 L-Proline + 0.259715 L-Phenylalanine + 0.113299 L-Methionine + 0.582291 Glycine + 0.556117 L-Lysine + 0.322888 L-Isoleucine + 0.187707 L-Histidine + 0.733491 L-Glutamine + 0.733491 L-Glutamate + 0.112686 L-Cysteine + 0.427267 L-Aspartate + 0.427267 L-Asparagine + 0.713548 L-Arginine + 0.559586 L-Leucine + 0.718058 L-Alanine -> Protein in the cytosol. Fitted Protein composition time=7.9 mmol/g protein, no gene assigned. Closed in the default model.
- 2.99862 1,3-beta-D-Glucan + 0.780683 Trehalose + 0.702668 Mannan + 0.642799 Glycogen + 0.140176 Chitin (monomer) -> Carbohydrates in the cytosol. Fitted Carbohydrate composition time=7.9 mmol/g carbohydrate, no gene assigned. Closed in the default model.
- 0.00662093 zymosterol ester, yeast-specific + 0.0777262 triglyceride, yeast-specific + 0.0241198 Phosphatidylglycerol, yeast-specific + 0.377586 phosphatidylethanolamine, yeast-specific + 0.30826 Phosphatidylcholine, yeast-specific + 0.0334317 phosphatidylserine, yeast-specific + 0.00956518 1-Acyl-sn-glycerol-3-phosphocholine, yeast-specific + 0.0443346 ergosterol ester, yeast-specific + 0.528005 Ergosterol + 2.25564e-05 Average mannose-(inositol-P)2-ceramide + 0.000571138 Average Inositol phosphorylceramide + 0.00040391 Average glucosylceramide + 0.00243802 Average ceramide + 0.112205 phosphatidyl-1D-myo-inositol, yeast-specific + 0.0439521 1,2-Diacylglycerol, yeast-specific + 0.000109987 average mannose-inositol phosphorylceramide -> Lipids in the cytosol. Fitted Lipid composition time=7.9 mmol/g lipid, no gene assigned. Closed in the default model.
- 0.402144 L-Valine + 0.214825 L-Tyrosine + 0.214825 L-Tryptophan + 0.491608 L-Threonine + 0.58246 L-Serine + 0.401981 L-Proline + 0.257932 L-Phenylalanine + 0.113754 L-Methionine + 0.578566 Glycine + 0.547584 L-Lysine + 0.320491 L-Isoleucine + 0.184135 L-Histidine + 0.76098 L-Glutamine + 0.76098 L-Glutamate + 0.111795 L-Cysteine + 0.420153 L-Aspartate + 0.420153 L-Asparagine + 0.709311 L-Arginine + 0.555823 L-Leucine + 0.714867 L-Alanine -> Protein in the cytosol. Fitted Protein composition time=5.9 mmol/g protein, no gene assigned. Closed in the default model.
- 2.94751 1,3-beta-D-Glucan + 0.796901 Trehalose + 0.699442 Mannan + 0.663706 Glycogen + 0.139532 Chitin (monomer) -> Carbohydrates in the cytosol. Fitted Carbohydrate composition time=5.9 mmol/g carbohydrate, no gene assigned. Closed in the default model.
- 0.00539727 zymosterol ester, yeast-specific + 0.0756687 triglyceride, yeast-specific + 0.0241674 Phosphatidylglycerol, yeast-specific + 0.378615 phosphatidylethanolamine, yeast-specific + 0.314995 Phosphatidylcholine, yeast-specific + 0.0336331 phosphatidylserine, yeast-specific + 0.00933185 1-Acyl-sn-glycerol-3-phosphocholine, yeast-specific + 0.0417414 ergosterol ester, yeast-specific + 0.529971 Ergosterol + 2.45678e-05 Average mannose-(inositol-P)2-ceramide + 0.000622065 Average Inositol phosphorylceramide + 0.000439926 Average glucosylceramide + 0.00237053 Average ceramide + 0.111487 phosphatidyl-1D-myo-inositol, yeast-specific + 0.0406976 1,2-Diacylglycerol, yeast-specific + 0.000119794 average mannose-inositol phosphorylceramide -> Lipids in the cytosol. Fitted Lipid composition time=5.9 mmol/g lipid, no gene assigned. Closed in the default model.
- 0.403821 L-Valine + 0.210968 L-Tyrosine + 0.210968 L-Tryptophan + 0.491844 L-Threonine + 0.588687 L-Serine + 0.398732 L-Proline + 0.258069 L-Phenylalanine + 0.115597 L-Methionine + 0.57889 Glycine + 0.530314 L-Lysine + 0.322102 L-Isoleucine + 0.17611 L-Histidine + 0.796296 L-Glutamine + 0.796296 L-Glutamate + 0.110487 L-Cysteine + 0.409263 L-Aspartate + 0.409263 L-Asparagine + 0.691699 L-Arginine + 0.561931 L-Leucine + 0.706262 L-Alanine -> Protein in the cytosol. Fitted Protein composition time=1.9 mmol/g protein, no gene assigned. Closed in the default model.
- 3.06067 1,3-beta-D-Glucan + 0.74569 Trehalose + 0.701766 Mannan + 0.655743 Glycogen + 0.139996 Chitin (monomer) -> Carbohydrates in the cytosol. Fitted Carbohydrate composition time=1.9 mmol/g carbohydrate, no gene assigned. Closed in the default model.
- 0.00065274 zymosterol ester, yeast-specific + 0.0706212 triglyceride, yeast-specific + 0.0253103 Phosphatidylglycerol, yeast-specific + 0.37793 phosphatidylethanolamine, yeast-specific + 0.329221 Phosphatidylcholine, yeast-specific + 0.0337388 phosphatidylserine, yeast-specific + 0.00829627 1-Acyl-sn-glycerol-3-phosphocholine, yeast-specific + 0.03302 ergosterol ester, yeast-specific + 0.561286 Ergosterol + 3.38375e-05 Average mannose-(inositol-P)2-ceramide + 0.000856776 Average Inositol phosphorylceramide + 0.000605914 Average glucosylceramide + 0.00220005 Average ceramide + 0.107355 phosphatidyl-1D-myo-inositol, yeast-specific + 0.0292383 1,2-Diacylglycerol, yeast-specific + 0.000164994 average mannose-inositol phosphorylceramide -> Lipids in the cytosol. Fitted Lipid composition time=1.9 mmol/g lipid, no gene assigned. Closed in the default model.
- 0.410568 L-Valine + 0.209485 L-Tyrosine + 0.209485 L-Tryptophan + 0.500242 L-Threonine + 0.598612 L-Serine + 0.399792 L-Proline + 0.260979 L-Phenylalanine + 0.116773 L-Methionine + 0.585096 Glycine + 0.527864 L-Lysine + 0.327119 L-Isoleucine + 0.174318 L-Histidine + 0.784609 L-Glutamine + 0.784609 L-Glutamate + 0.110768 L-Cysteine + 0.409972 L-Aspartate + 0.409972 L-Asparagine + 0.683885 L-Arginine + 0.572867 L-Leucine + 0.704658 L-Alanine -> Protein in the cytosol. Fitted Protein composition time=0.9 mmol/g protein, no gene assigned. Closed in the default model.
- 3.23154 1,3-beta-D-Glucan + 0.669353 Trehalose + 0.710688 Mannan + 0.634874 Glycogen + 0.141776 Chitin (monomer) -> Carbohydrates in the cytosol. Fitted Carbohydrate composition time=0.9 mmol/g carbohydrate, no gene assigned. Closed in the default model.
- 0.0688913 triglyceride, yeast-specific + 0.0260894 Phosphatidylglycerol, yeast-specific + 0.376072 phosphatidylethanolamine, yeast-specific + 0.332431 Phosphatidylcholine, yeast-specific + 0.0335809 phosphatidylserine, yeast-specific + 0.00775826 1-Acyl-sn-glycerol-3-phosphocholine, yeast-specific + 0.0291386 ergosterol ester, yeast-specific + 0.582038 Ergosterol + 3.86541e-05 Average mannose-(inositol-P)2-ceramide + 0.000978733 Average Inositol phosphorylceramide + 0.000692163 Average glucosylceramide + 0.00213976 Average ceramide + 0.104935 phosphatidyl-1D-myo-inositol, yeast-specific + 0.0239967 1,2-Diacylglycerol, yeast-specific + 0.00018848 average mannose-inositol phosphorylceramide -> Lipids in the cytosol. Fitted Lipid composition time=0.9 mmol/g lipid, no gene assigned. Closed in the default model.
- 0.425347 L-Valine + 0.207616 L-Tyrosine + 0.207616 L-Tryptophan + 0.51913 L-Threonine + 0.619281 L-Serine + 0.403571 L-Proline + 0.267643 L-Phenylalanine + 0.118944 L-Methionine + 0.599339 Glycine + 0.528208 L-Lysine + 0.338042 L-Isoleucine + 0.172952 L-Histidine + 0.744927 L-Glutamine + 0.744927 L-Glutamate + 0.111908 L-Cysteine + 0.415194 L-Aspartate + 0.415194 L-Asparagine + 0.672725 L-Arginine + 0.59573 L-Leucine + 0.704524 L-Alanine -> Protein in the cytosol. Fitted Protein composition time=0.0 mmol/g protein, no gene assigned. Closed in the default model.
- 3.59856 1,3-beta-D-Glucan + 0.501065 Trehalose + 0.730092 Mannan + 0.598879 Glycogen + 0.145647 Chitin (monomer) -> Carbohydrates in the cytosol. Fitted Carbohydrate composition time=0.0 mmol/g carbohydrate, no gene assigned. Closed in the default model.
- 0.0679465 triglyceride, yeast-specific + 0.0271699 Phosphatidylglycerol, yeast-specific + 0.372146 phosphatidylethanolamine, yeast-specific + 0.335029 Phosphatidylcholine, yeast-specific + 0.0332167 phosphatidylserine, yeast-specific + 0.00695094 1-Acyl-sn-glycerol-3-phosphocholine, yeast-specific + 0.0236412 ergosterol ester, yeast-specific + 0.613759 Ergosterol + 4.7757e-05 Average mannose-(inositol-P)2-ceramide + 0.00120924 Average Inositol phosphorylceramide + 0.000855173 Average glucosylceramide + 0.00213297 Average ceramide + 0.101119 phosphatidyl-1D-myo-inositol, yeast-specific + 0.0165131 1,2-Diacylglycerol, yeast-specific + 0.000232868 average mannose-inositol phosphorylceramide -> Lipids in the cytosol. Fitted Lipid composition time=0.0 mmol/g lipid, no gene assigned. Closed in the default model.
- 0.437936 L-Valine + 0.218468 L-Tyrosine + 0.218468 L-Tryptophan + 0.520407 L-Threonine + 0.639429 L-Serine + 0.385254 L-Proline + 0.279404 L-Phenylalanine + 0.111512 L-Methionine + 0.617099 Glycine + 0.545453 L-Lysine + 0.34092 L-Isoleucine + 0.148216 L-Histidine + 0.728713 L-Glutamine + 0.728713 L-Glutamate + 0.111709 L-Cysteine + 0.441404 L-Aspartate + 0.441404 L-Asparagine + 0.575537 L-Arginine + 0.619982 L-Leucine + 0.768711 L-Alanine -> Protein in the cytosol. Fitted Protein composition time=C0.1 mmol/g protein, no gene assigned. Closed in the default model.
- 3.92063 1,3-beta-D-Glucan + 0.225272 Trehalose + 0.8347 Mannan + 0.72828 Glycogen + 0.166515 Chitin (monomer) -> Carbohydrates in the cytosol. Fitted Carbohydrate composition time=C0.1 mmol/g carbohydrate, no gene assigned. Closed in the default model.
- 0.00150778 zymosterol ester, yeast-specific + 0.0467484 triglyceride, yeast-specific + 0.0378637 Phosphatidylglycerol, yeast-specific + 0.458682 phosphatidylethanolamine, yeast-specific + 0.268674 Phosphatidylcholine, yeast-specific + 0.0235978 phosphatidylserine, yeast-specific + 0.00563741 1-Acyl-sn-glycerol-3-phosphocholine, yeast-specific + 0.0594401 ergosterol ester, yeast-specific + 0.577161 Ergosterol + 3.66384e-05 Average mannose-(inositol-P)2-ceramide + 0.000927707 Average Inositol phosphorylceramide + 0.000656075 Average glucosylceramide + 0.00156638 Average ceramide + 0.0928484 phosphatidyl-1D-myo-inositol, yeast-specific + 0.0236398 1,2-Diacylglycerol, yeast-specific + 0.000178653 average mannose-inositol phosphorylceramide -> Lipids in the cytosol. Fitted Lipid composition time=C0.1 mmol/g lipid, no gene assigned. Closed in the default model.